A KEGG organism pathway
Organism: Oceanimonas pelagia (Prokaryotes > Bacteria > other Gammaproteobacteria > Oceanimonas) (part 5 of 9)
Projected from a reference pathway through KEGG orthologs, so not all of it need apply to this organism.

Reaction sequence 57:
Step 4: 4-Amino-5-hydroxymethyl-2-methylpyrimidine diphosphate + 4-Methyl-5-(2-phosphooxyethyl)thiazole <=> Thiamin monophosphate. 4-Amino-5-hydroxymethyl-2-methylpyrimidine diphosphate + 4-Methyl-5-(2-phosphooxyethyl)thiazole <=> Diphosphate + Thiamin monophosphate (R03223, EC 2.5.1.3). Catalysed by thiamine-phosphate pyrophosphorylase: thiE; hydroxymethylpyrimidine kinase / phosphomethylpyrimidine kinase / thiamine-phosphate diphosphorylase: thiE.

Reaction sequence 58:
Step 1: 3-Phospho-D-glycerate <=> 3-Phosphonooxypyruvate. 3-Phospho-D-glycerate + NAD+ <=> 3-Phosphonooxypyruvate + NADH + H+ (R01513, EC 1.1.1.95). Catalysed by D-3-phosphoglycerate dehydrogenase / 2-oxoglutarate reductase: serA (PU634_03995).
Step 2: 3-Phosphonooxypyruvate <=> O-Phospho-L-serine. O-Phospho-L-serine + 2-Oxoglutarate <=> 3-Phosphonooxypyruvate + L-Glutamate (R04173, EC 2.6.1.52). Catalysed by phosphoserine aminotransferase: serC.
Step 3: O-Phospho-L-serine <=> L-Serine. O-Phospho-L-serine + H2O <=> L-Serine + Orthophosphate (R00582, EC 3.1.3.3). Catalysed by phosphoserine phosphatase: serB (PU634_12850).

Reaction sequence 59:
Step 1: Chorismate <=> Prephenate (R01715, EC 5.4.99.5). Catalysed by chorismate mutase / prephenate dehydrogenase: tyrA (PU634_03315).
Step 2: Prephenate <=> 3-(4-Hydroxyphenyl)pyruvate. Prephenate + NAD+ <=> 3-(4-Hydroxyphenyl)pyruvate + CO2 + NADH + H+ (R01728, EC 1.3.1.12). Catalysed by chorismate mutase / prephenate dehydrogenase: tyrA.
Step 3: 3-(4-Hydroxyphenyl)pyruvate <=> L-Tyrosine. Reaction R00734 (hisC, PU634_07065), as in step 1 of reaction sequence 39.

Reaction sequence 60:
Step 1: L-Glutamate <=> L-Glutamyl 5-phosphate. ATP + L-Glutamate <=> ADP + L-Glutamyl 5-phosphate (R00239, EC 2.7.2.11). Catalysed by glutamate 5-kinase: proB (PU634_11530).
Step 2: L-Glutamyl 5-phosphate <=> L-Glutamate 5-semialdehyde. L-Glutamate 5-semialdehyde + Orthophosphate + NADP+ <=> L-Glutamyl 5-phosphate + NADPH + H+ (R03313, EC 1.2.1.41). Catalysed by glutamate-5-semialdehyde dehydrogenase: PU634_11525.
Step 3: L-Glutamate 5-semialdehyde <=> (S)-1-Pyrroline-5-carboxylate. L-Glutamate 5-semialdehyde <=> (S)-1-Pyrroline-5-carboxylate + H2O (R03314). Non-enzymatic.
Step 4: (S)-1-Pyrroline-5-carboxylate <=> L-Proline. L-Proline + NADP+ <=> (S)-1-Pyrroline-5-carboxylate + NADPH + H+ (R01251, EC 1.5.1.2). Catalysed by pyrroline-5-carboxylate reductase: proC (PU634_01420), proC (PU634_07715), PU634_12085.

Reaction sequence 61:
Step 1: Choline <=> Betaine aldehyde. Choline + Acceptor <=> Betaine aldehyde + Reduced acceptor (R01025, EC 1.1.99.1). Catalysed by choline dehydrogenase: betA (PU634_04405).
Step 2: Betaine aldehyde <=> Betaine. Betaine aldehyde + NAD+ + H2O <=> Betaine + NADH + 2 H+ (R02565, EC 1.2.1.8). Catalysed by betaine-aldehyde dehydrogenase: betB (PU634_04410), PU634_12105. Alternatively: Betaine aldehyde + NADP+ + H2O <=> Betaine + NADPH + 2 H+ (R02566, EC 1.2.1.8). Catalysed by betaine-aldehyde dehydrogenase: betB, PU634_12105.

Reaction sequence 62:
Step 1: Phosphatidate <=> CDP-diacylglycerol. CTP + Phosphatidate <=> Diphosphate + CDP-diacylglycerol (R01799, EC 2.7.7.41). Catalysed by phosphatidate cytidylyltransferase: PU634_10165.
Step 2: CDP-diacylglycerol <=> Phosphatidylserine. CDP-diacylglycerol + L-Serine <=> CMP + Phosphatidylserine (R01800, EC 2.7.8.8). Catalysed by CDP-diacylglycerol---serine O-phosphatidyltransferase: pssA (PU634_16375).
Step 3: Phosphatidylserine <=> Phosphatidylethanolamine. Phosphatidylserine <=> Phosphatidylethanolamine + CO2 (R02055, EC 4.1.1.65). Catalysed by phosphatidylserine decarboxylase: asd (PU634_12545).

Reaction sequence 63:
Step 1: Carbamoyl phosphate + L-Ornithine <=> L-Citrulline. Carbamoyl phosphate + L-Ornithine <=> Orthophosphate + L-Citrulline (R01398, EC 2.1.3.3). Catalysed by ornithine carbamoyltransferase: PU634_17070.
Step 2: L-Citrulline + L-Aspartate <=> N-(L-Arginino)succinate. ATP + L-Citrulline + L-Aspartate <=> AMP + Diphosphate + N-(L-Arginino)succinate (R01954, EC 6.3.4.5). Catalysed by argininosuccinate synthase: PU634_17075.
Step 3: N-(L-Arginino)succinate <=> L-Arginine + Fumarate. N-(L-Arginino)succinate <=> Fumarate + L-Arginine (R01086, EC 4.3.2.1). Catalysed by argininosuccinate lyase: argH (PU634_17080).

Reaction sequence 64 (genes listed for only part of it):
Step 1: S,S-Dimethyl-beta-propiothetin <=> Dimethyl sulfide + 3-Hydroxypropanoate. Reaction R13452. No gene is listed for this step.
Step 2: 3-Hydroxypropanoate <=> 3-Oxopropanoate (R13457). Catalysed by 3-hydroxypropionate dehydrogenase: PU634_12330.
Step 3: 3-Oxopropanoate <=> Acetyl-CoA. 3-Oxopropanoate + CoA + NAD+ <=> Acetyl-CoA + CO2 + NADH + H+ (R00705, EC 1.2.1.18, 1.2.1.27). Catalysed by malonate-semialdehyde dehydrogenase (acetylating) / methylmalonate-semialdehyde dehydrogenase: PU634_01730, PU634_09805, PU634_12035, PU634_12335. Alternatively: 3-Oxopropanoate + CoA + NADP+ <=> Acetyl-CoA + CO2 + NADPH + H+ (R00706, EC 1.2.1.18). Catalysed by malonate-semialdehyde dehydrogenase (acetylating) / methylmalonate-semialdehyde dehydrogenase: PU634_01730, PU634_09805, PU634_12035, PU634_12335.

Reaction sequence 65:
Step 1: UDP-N-acetyl-alpha-D-glucosamine <=> UDP-2-acetamido-4-dehydro-2,6-dideoxyglucose. UDP-N-acetyl-alpha-D-glucosamine <=> UDP-2-acetamido-4-dehydro-2,6-dideoxyglucose + H2O (R10266, EC 4.2.1.135). Catalysed by UDP-N-acetylglucosamine 4,6-dehydratase: PU634_03925.
Step 2: UDP-2-acetamido-4-dehydro-2,6-dideoxyglucose <=> UDP-2-acetamido-2,6-dideoxy-alpha-D-glucose. UDP-2-acetamido-4-dehydro-2,6-dideoxyglucose + NADPH + H+ <=> UDP-2-acetamido-2,6-dideoxy-alpha-D-glucose + NADP+ (R12556, EC 1.1.1.426). Catalysed by UDP-N-acetyl-alpha-D-quinovosamine dehydrogenase: PU634_03915. Alternatively: UDP-2-acetamido-4-dehydro-2,6-dideoxyglucose + NADH + H+ <=> UDP-2-acetamido-2,6-dideoxy-alpha-D-glucose + NAD+ (R12760, EC 1.1.1.426). Catalysed by UDP-N-acetyl-alpha-D-quinovosamine dehydrogenase: PU634_03915.

Reaction sequence 66:
Step 1: D-Fructose 6-phosphate <=> D-Mannose 6-phosphate. D-Mannose 6-phosphate <=> D-Fructose 6-phosphate (R00772, EC 5.3.1.8). Catalysed by mannose-1-phosphate guanylyltransferase / mannose-6-phosphate isomerase: PU634_08735.
Step 2: D-Mannose 6-phosphate <=> D-Mannose 1-phosphate (R01818, EC 5.4.2.8). Catalysed by phosphomannomutase: PU634_08780.
Step 3: D-Mannose 1-phosphate <=> GDP-mannose. GTP + D-Mannose 1-phosphate <=> Diphosphate + GDP-mannose (R00885, EC 2.7.7.13). Catalysed by mannose-1-phosphate guanylyltransferase / mannose-6-phosphate isomerase: PU634_08735.

Reaction sequence 67:
Step 1: GDP-mannose <=> GDP-4-dehydro-6-deoxy-D-mannose. GDP-mannose <=> GDP-4-dehydro-6-deoxy-D-mannose + H2O (R00888, EC 4.2.1.47). Catalysed by GDPmannose 4,6-dehydratase: gmd (PU634_08770).
Step 2: GDP-4-dehydro-6-deoxy-D-mannose <=> GDP-6-deoxy-D-talose. GDP-6-deoxy-D-talose + NAD+ <=> GDP-4-dehydro-6-deoxy-D-mannose + NADH + H+ (R03396, EC 1.1.1.135). Catalysed by GDP-6-deoxy-D-talose 4-dehydrogenase: PU634_08775. Alternatively: GDP-6-deoxy-D-talose + NADP+ <=> GDP-4-dehydro-6-deoxy-D-mannose + NADPH + H+ (R03398, EC 1.1.1.135). Catalysed by GDP-6-deoxy-D-talose 4-dehydrogenase: PU634_08775.

Reaction sequence 68:
Step 1: L-Serine <=> O-Acetyl-L-serine. L-Serine + Acetyl-CoA <=> O-Acetyl-L-serine + CoA (R00586, EC 2.3.1.30). Catalysed by serine O-acetyltransferase: cysE (PU634_14680).
Step 2: O-Acetyl-L-serine + Hydrogen sulfide <=> L-Cysteine. O-Acetyl-L-serine + Hydrogen sulfide <=> L-Cysteine + Acetate (R00897, EC 2.5.1.47). Catalysed by cysteine synthase: cysK (PU634_03035), PU634_09335.

Reaction sequence 69:
Step 1: L-Glutamate <=> gamma-L-Glutamyl-L-cysteine. ATP + L-Glutamate + L-Cysteine <=> ADP + Orthophosphate + gamma-L-Glutamyl-L-cysteine (R00894, EC 6.3.2.2). Catalysed by glutamate---cysteine ligase: gshA (PU634_13055).
Step 2: gamma-L-Glutamyl-L-cysteine <=> Glutathione. ATP + gamma-L-Glutamyl-L-cysteine + Glycine <=> ADP + Orthophosphate + Glutathione (R00497, EC 6.3.2.3). Catalysed by glutathione synthase: gshB (PU634_05385).

Reaction sequence 70:
Step 1: Acetyl-CoA <=> Acetyl phosphate. Acetyl-CoA + Orthophosphate <=> CoA + Acetyl phosphate (R00230, EC 2.3.1.8). Catalysed by phosphate acetyltransferase: PU634_01025; phosphate acetyltransferase: pta (PU634_12160).
Step 2: Acetyl phosphate <=> Acetate. ATP + Acetate <=> ADP + Acetyl phosphate (R00315, EC 2.7.2.1). Catalysed by acetate kinase: PU634_12165.

Reaction sequence 71:
Step 1: L-Proline <=> (S)-1-Pyrroline-5-carboxylate. L-Proline + Quinone <=> (S)-1-Pyrroline-5-carboxylate + Hydroquinone (R01253, EC 1.5.5.2). Catalysed by RHH-type transcriptional regulator, proline utilization regulon repressor / proline dehydrogenase / delta 1-pyrroline-5-carboxylate dehydrogenase: putA (PU634_01245), putA (PU634_03390).
Step 2: (S)-1-Pyrroline-5-carboxylate <=> L-Glutamate 5-semialdehyde. L-Glutamate 5-semialdehyde <=> (S)-1-Pyrroline-5-carboxylate + H2O (R03314). Non-enzymatic.
Step 3: L-Glutamate 5-semialdehyde <=> L-Glutamate. L-Glutamate 5-semialdehyde + NADP+ + H2O <=> L-Glutamate + NADPH + H+ (R13148, EC 1.2.1.88). Catalysed by RHH-type transcriptional regulator, proline utilization regulon repressor / proline dehydrogenase / delta 1-pyrroline-5-carboxylate dehydrogenase: putA.

Reaction sequence 72 (genes listed for only part of it):
Step 1: CO2 + D-Ribulose 1,5-bisphosphate <=> 3-Phospho-D-glycerate. Reaction R00024. No gene is listed for this step.
Step 2: 3-Phospho-D-glycerate <=> 3-Phospho-D-glyceroyl phosphate. Reaction R01512 (PU634_10670), as in step 4 of reaction sequence 19.
Step 3: 3-Phospho-D-glyceroyl phosphate <=> D-Glyceraldehyde 3-phosphate. Reaction R01061 (PU634_09545, gap), as in step 5 of reaction sequence 19.
Step 4: D-Glyceraldehyde 3-phosphate <=> Glycerone phosphate. Reaction R01015 (tpiA), as in step 6 of reaction sequence 19.
Step 5: D-Glyceraldehyde 3-phosphate + Glycerone phosphate <=> D-Fructose 1,6-bisphosphate. Reaction R01068 (fbaA), as in step 7 of reaction sequence 19.
Step 6: D-Fructose 1,6-bisphosphate <=> D-Fructose 6-phosphate. Reaction R00762 (glpX, fbp), as in step 8 of reaction sequence 19.
Step 7: D-Fructose 6-phosphate + D-Glyceraldehyde 3-phosphate <=> D-Erythrose 4-phosphate + D-Xylulose 5-phosphate. Reaction R01067 (tkt), as in step 1 of reaction sequence 42.
Step 8: D-Erythrose 4-phosphate + Glycerone phosphate <=> Sedoheptulose 1,7-bisphosphate. Sedoheptulose 1,7-bisphosphate <=> Glycerone phosphate + D-Erythrose 4-phosphate (R01829, EC 4.1.2.13). Catalysed by fructose-bisphosphate aldolase, class II: fbaA.
Step 9: From the product of step 7: D-Erythrose 4-phosphate + D-Fructose 6-phosphate <=> Sedoheptulose 7-phosphate + D-Glyceraldehyde 3-phosphate. Reaction R08575 (tal), as in step 2 of reaction sequence 42.
Step 10: From the product of step 8: Sedoheptulose 1,7-bisphosphate <=> Sedoheptulose 7-phosphate. Reaction R01845. No gene is listed for this step.
Step 11: Sedoheptulose 7-phosphate + D-Glyceraldehyde 3-phosphate <=> D-Ribose 5-phosphate + D-Xylulose 5-phosphate. Reaction R01641 (tkt), as in step 3 of reaction sequence 42.
Step 12: D-Ribose 5-phosphate <=> D-Ribulose 5-phosphate. Reaction R01056 (rpiA), as in step 5 of reaction sequence 42.
Step 13: From the product of step 11: D-Xylulose 5-phosphate <=> D-Ribulose 5-phosphate. Reaction R01529 (rpe), as in step 4 of reaction sequence 42.
Step 14: D-Ribulose 5-phosphate <=> D-Ribulose 1,5-bisphosphate. ATP + D-Ribulose 5-phosphate <=> ADP + D-Ribulose 1,5-bisphosphate (R01523, EC 2.7.1.19). Catalysed by phosphoribulokinase: PU634_12700.

Reaction sequence 73 (genes listed for only part of it):
Step 1: alpha-D-Glucose <=> alpha-D-Glucose 6-phosphate. Reaction R01786 or R02189 or R09085. No gene is listed for this step.
Step 2: alpha-D-Glucose 6-phosphate <=> D-Fructose 6-phosphate (R13199, EC 5.3.1.9). Catalysed by glucose-6-phosphate isomerase: pgi (PU634_03940).
Step 3: D-Fructose 6-phosphate <=> D-Fructose 1,6-bisphosphate. ATP + D-Fructose 6-phosphate <=> ADP + D-Fructose 1,6-bisphosphate (R00756, EC 2.7.1.11). Catalysed by 6-phosphofructokinase 1: pfkA (PU634_06910).
Step 4: D-Fructose 1,6-bisphosphate <=> Glycerone phosphate + D-Glyceraldehyde 3-phosphate. Reaction R01068 (fbaA), as in step 7 of reaction sequence 19.
Step 5: Glycerone phosphate <=> D-Glyceraldehyde 3-phosphate. Reaction R01015 (tpiA), as in step 6 of reaction sequence 19.
Step 6: D-Glyceraldehyde 3-phosphate <=> 3-Phospho-D-glyceroyl phosphate. Reaction R01061 (PU634_09545, gap), as in step 5 of reaction sequence 19.
Step 7: 3-Phospho-D-glyceroyl phosphate <=> 3-Phospho-D-glycerate. Reaction R01512 (PU634_10670), as in step 4 of reaction sequence 19.
Step 8: 3-Phospho-D-glycerate <=> 2-Phospho-D-glycerate. Reaction R01518 (gpmM), as in step 3 of reaction sequence 19.
Step 9: 2-Phospho-D-glycerate <=> Phosphoenolpyruvate. Reaction R00658 (eno), as in step 2 of reaction sequence 19.
Step 10: Phosphoenolpyruvate <=> Pyruvate. ATP + Pyruvate <=> ADP + Phosphoenolpyruvate (R00200, EC 2.7.1.40). Catalysed by pyruvate kinase: pyk (PU634_06530).

Reaction sequence 74 (genes listed for only part of it):
Step 1: Acetyl-CoA <=> Pyruvate. Reaction R01196 or R10866. No gene is listed for this step.
Step 2: Pyruvate <=> Phosphoenolpyruvate. ATP + Pyruvate + H2O <=> AMP + Phosphoenolpyruvate + Orthophosphate (R00199, EC 2.7.9.2). Catalysed by pyruvate, water dikinase: ppsA (PU634_09235).
Step 3: Phosphoenolpyruvate <=> Oxaloacetate. Orthophosphate + Oxaloacetate <=> H2O + Phosphoenolpyruvate + CO2 (R00345, EC 4.1.1.31). Catalysed by phosphoenolpyruvate carboxylase: ppc (PU634_17050).
Step 4: Oxaloacetate <=> (S)-Malate. Reaction R00342 (mdh), as in step 10 of reaction sequence 4.
Step 5: (S)-Malate <=> Fumarate. Reaction R01082 (PU634_07935, PU634_15035), as in step 9 of reaction sequence 4.
Step 6: Fumarate <=> Succinate. Reaction R02164 (sdhA, PU634_08350, sdhC, sdhD), as in step 8 of reaction sequence 4.
Step 7: Succinate <=> Succinyl-CoA. Reaction R00405 (sucD, sucC), as in step 7 of reaction sequence 4.
Step 8: Succinyl-CoA <=> 2-Oxoglutarate. Reaction R01197. No gene is listed for this step.
Step 9: 2-Oxoglutarate <=> Isocitrate. Reaction R00267 (PU634_00445), as in step 3 of reaction sequence 4.
Step 10: Isocitrate <=> cis-Aconitate. Reaction R01900 (acnA, acnB), as in step 2 of reaction sequence 4.
Step 11: cis-Aconitate <=> Citrate. Reaction R01325 (acnA, acnB), as in step 2 of reaction sequence 4.
Step 12: Citrate <=> (3S)-Citryl-CoA. Reaction R01322. No gene is listed for this step.
Step 13: (3S)-Citryl-CoA <=> Oxaloacetate + Acetyl-CoA. Reaction R00354. No gene is listed for this step.

Reaction sequence 75 (genes listed for only part of it):
Step 1: D-Glyceraldehyde 3-phosphate + Pyruvate <=> 1-Deoxy-D-xylulose 5-phosphate. Pyruvate + D-Glyceraldehyde 3-phosphate <=> 1-Deoxy-D-xylulose 5-phosphate + CO2 (R05636, EC 2.2.1.7). Catalysed by 1-deoxy-D-xylulose-5-phosphate synthase: dxs (PU634_11675).
Step 2: 1-Deoxy-D-xylulose 5-phosphate <=> 2-C-Methyl-D-erythritol 4-phosphate. 2-C-Methyl-D-erythritol 4-phosphate + NADP+ <=> 1-Deoxy-D-xylulose 5-phosphate + NADPH + H+ (R05688, EC 1.1.1.267). Catalysed by 1-deoxy-D-xylulose-5-phosphate reductoisomerase: ispC (PU634_10160).
Step 3: 2-C-Methyl-D-erythritol 4-phosphate <=> 4-(Cytidine 5'-diphospho)-2-C-methyl-D-erythritol. 2-C-Methyl-D-erythritol 4-phosphate + CTP <=> 4-(Cytidine 5'-diphospho)-2-C-methyl-D-erythritol + Diphosphate (R05633, EC 2.7.7.60). Catalysed by 2-C-methyl-D-erythritol 4-phosphate cytidylyltransferase: ispD (PU634_01795).
Step 4: 4-(Cytidine 5'-diphospho)-2-C-methyl-D-erythritol <=> 2-Phospho-4-(cytidine 5'-diphospho)-2-C-methyl-D-erythritol. 4-(Cytidine 5'-diphospho)-2-C-methyl-D-erythritol + ATP <=> 2-Phospho-4-(cytidine 5'-diphospho)-2-C-methyl-D-erythritol + ADP (R05634, EC 2.7.1.148). Catalysed by 4-diphosphocytidyl-2-C-methyl-D-erythritol kinase: ispE (PU634_11305).
Step 5: 2-Phospho-4-(cytidine 5'-diphospho)-2-C-methyl-D-erythritol <=> 2-C-Methyl-D-erythritol 2,4-cyclodiphosphate. 2-Phospho-4-(cytidine 5'-diphospho)-2-C-methyl-D-erythritol <=> 2-C-Methyl-D-erythritol 2,4-cyclodiphosphate + CMP (R05637, EC 4.6.1.12). Catalysed by 2-C-methyl-D-erythritol 2,4-cyclodiphosphate synthase: ispF (PU634_01800).
Step 6: 2-C-Methyl-D-erythritol 2,4-cyclodiphosphate <=> 1-Hydroxy-2-methyl-2-butenyl 4-diphosphate. 2-C-Methyl-D-erythritol 2,4-cyclodiphosphate + 2 Reduced ferredoxin <=> 1-Hydroxy-2-methyl-2-butenyl 4-diphosphate + H2O + 2 Oxidized ferredoxin (R08689, EC 1.17.7.1). Catalysed by (E)-4-hydroxy-3-methylbut-2-enyl-diphosphate synthase: ispG (PU634_10935). Alternatively: 1-Hydroxy-2-methyl-2-butenyl 4-diphosphate + H2O + Oxidized flavodoxin <=> 2-C-Methyl-D-erythritol 2,4-cyclodiphosphate + Reduced flavodoxin (R10859, EC 1.17.7.3). Catalysed by (E)-4-hydroxy-3-methylbut-2-enyl-diphosphate synthase: ispG.
Step 7: 1-Hydroxy-2-methyl-2-butenyl 4-diphosphate <=> Isopentenyl diphosphate. 1-Hydroxy-2-methyl-2-butenyl 4-diphosphate + 2 Reduced ferredoxin + 2 H+ <=> Isopentenyl diphosphate + 2 Oxidized ferredoxin + H2O (R05884, EC 1.17.7.4). Catalysed by 4-hydroxy-3-methylbut-2-en-1-yl diphosphate reductase: ispH (PU634_13150).
Step 8: Isopentenyl diphosphate <=> Dimethylallyl diphosphate. Reaction R01123. No gene is listed for this step.

Reaction sequence 76 (genes listed for only part of it):
Step 1: D-Ribulose 1,5-bisphosphate <=> 2-Phosphoglycolate + 3-Phospho-D-glycerate. Reaction R03140. No gene is listed for this step.
Step 2: 2-Phosphoglycolate <=> Glycolate. 2-Phosphoglycolate + H2O <=> Glycolate + Orthophosphate (R01334, EC 3.1.3.18). Catalysed by phosphoglycolate phosphatase: PU634_02050, PU634_07690.
Step 3: Glycolate + Oxygen <=> Glyoxylate + Hydrogen peroxide (R00475, EC 1.1.3.15). Catalysed by glycolate dehydrogenase FAD-linked subunit: PU634_15685; glycolate dehydrogenase FAD-binding subunit: glcE (PU634_15690); glycolate dehydrogenase iron-sulfur subunit: glcF (PU634_15695).
Step 4: Hydrogen peroxide => Oxygen. 2 Hydrogen peroxide <=> Oxygen + 2 H2O (R00009, EC 1.11.1.6). Catalysed by catalase: PU634_16875.
Step 5: From the product of step 3: Glyoxylate + L-Glutamate <=> 2-Oxoglutarate + Glycine. Glycine + 2-Oxoglutarate <=> Glyoxylate + L-Glutamate (R00372, EC 2.6.1.44, 2.6.1.-). Catalysed by alanine-glyoxylate transaminase / serine-glyoxylate transaminase / serine-pyruvate transaminase: PU634_05450; 2-aminoadipate transaminase: PU634_13390.
- Alternative to step 5: Glyoxylate <=> Glycine. L-Alanine + Glyoxylate <=> Pyruvate + Glycine (R00369, EC 2.6.1.44, 2.6.1.-). Catalysed by alanine-glyoxylate transaminase / serine-glyoxylate transaminase / serine-pyruvate transaminase: PU634_05450; 2-aminoadipate transaminase: PU634_13390.
Step 6: Glycine <=> L-Serine. Reaction R00945 (PU634_04760, PU634_11800), as in step 4 of reaction sequence 26.
Step 7: L-Serine + Glyoxylate <=> Hydroxypyruvate + Glycine (R00588, EC 2.6.1.45). Catalysed by alanine-glyoxylate transaminase / serine-glyoxylate transaminase / serine-pyruvate transaminase: PU634_05450.
Step 8: Hydroxypyruvate <=> D-Glycerate. D-Glycerate + NAD+ <=> Hydroxypyruvate + NADH + H+ (R01388, EC 1.1.1.29). Catalysed by glycerate dehydrogenase: PU634_12390.
Step 9: D-Glycerate <=> 3-Phospho-D-glycerate. Reaction R01514. No gene is listed for this step.
Step 10: From the product of step 7: Glycine <=> Ammonia. Reaction R01221 (gcvP, lpdA, gcvT, gcvH), as in step 4 of reaction sequence 50.

Reaction sequence 77 (genes listed for only part of it):
Step 1: Malonyl-[acyl-carrier protein] <=> Malonyl-[acp] methyl ester. S-Adenosyl-L-methionine + Malonyl-[acyl-carrier protein] <=> S-Adenosyl-L-homocysteine + Malonyl-[acp] methyl ester (R09543, EC 2.1.1.197). Catalysed by malonyl-CoA O-methyltransferase: PU634_08655.
Step 2: Malonyl-[acp] methyl ester <=> 3-Ketoglutaryl-[acp] methyl ester. Malonyl-[acp] methyl ester + Malonyl-[acyl-carrier protein] <=> 3-Ketoglutaryl-[acp] methyl ester + CO2 + Acyl-carrier protein (R10115, EC 2.3.1.179, 2.3.1.41). Catalysed by 3-oxoacyl-[acyl-carrier-protein] synthase I: fabB; 3-oxoacyl-[acyl-carrier-protein] synthase II: fabF.
Step 3: 3-Ketoglutaryl-[acp] methyl ester <=> 3-Hydroxyglutaryl-[acp] methyl ester. 3-Ketoglutaryl-[acp] methyl ester + NADPH + H+ <=> 3-Hydroxyglutaryl-[acp] methyl ester + NADP+ (R10116, EC 1.1.1.100). Catalysed by 3-oxoacyl-[acyl-carrier protein] reductase: PU634_00365, PU634_01755, fabG.
Step 4: 3-Hydroxyglutaryl-[acp] methyl ester <=> Enoylglutaryl-[acp] methyl ester. 3-Hydroxyglutaryl-[acp] methyl ester <=> Enoylglutaryl-[acp] methyl ester + H2O (R10117, EC 4.2.1.59). Catalysed by 3-hydroxyacyl-[acyl-carrier-protein] dehydratase: fabZ.
Step 5: Enoylglutaryl-[acp] methyl ester <=> Glutaryl-[acp] methyl ester. Reaction R10118. No gene is listed for this step.
Step 6: Glutaryl-[acp] methyl ester <=> 3-Ketopimeloyl-[acp] methyl ester. Glutaryl-[acp] methyl ester + Malonyl-[acyl-carrier protein] <=> 3-Ketopimeloyl-[acp] methyl ester + CO2 + Acyl-carrier protein (R10119, EC 2.3.1.179, 2.3.1.41). Catalysed by 3-oxoacyl-[acyl-carrier-protein] synthase I: fabB; 3-oxoacyl-[acyl-carrier-protein] synthase II: fabF.
Step 7: 3-Ketopimeloyl-[acp] methyl ester <=> 3-Hydroxypimeloyl-[acp] methyl ester. 3-Ketopimeloyl-[acp] methyl ester + NADPH + H+ <=> 3-Hydroxypimeloyl-[acp] methyl ester + NADP+ (R10120, EC 1.1.1.100). Catalysed by 3-oxoacyl-[acyl-carrier protein] reductase: PU634_00365, PU634_01755, fabG.
Step 8: 3-Hydroxypimeloyl-[acp] methyl ester <=> Enoylpimeloyl-[acp] methyl ester. 3-Hydroxypimeloyl-[acp] methyl ester <=> Enoylpimeloyl-[acp] methyl ester + H2O (R10121, EC 4.2.1.59). Catalysed by 3-hydroxyacyl-[acyl-carrier-protein] dehydratase: fabZ.
Step 9: Enoylpimeloyl-[acp] methyl ester <=> Pimeloyl-[acyl-carrier protein] methyl ester. Reaction R10122. No gene is listed for this step.
Step 10: Pimeloyl-[acyl-carrier protein] methyl ester <=> Pimeloyl-[acyl-carrier protein]. Pimeloyl-[acyl-carrier protein] methyl ester + H2O <=> Pimeloyl-[acyl-carrier protein] + Methanol (R09725, EC 3.1.1.85). Catalysed by pimeloyl-[acyl-carrier protein] methyl ester esterase: bioH (PU634_14980).

Reaction sequence 78 (genes listed for only part of it):
Step 1: L-Lysine <=> 5-Aminopentanamide. Reaction R00449. No gene is listed for this step.
Step 2: 5-Aminopentanamide <=> 5-Aminopentanoate. Reaction R02273. No gene is listed for this step.
Step 3: 5-Aminopentanoate <=> 5-Oxopentanoate. 5-Aminopentanoate + 2-Oxoglutarate <=> 5-Oxopentanoate + L-Glutamate (R02274, EC 2.6.1.48). Catalysed by 4-aminobutyrate aminotransferase / (S)-3-amino-2-methylpropionate transaminase / 5-aminovalerate transaminase: gabT (PU634_02510).
Step 4: 5-Oxopentanoate <=> Glutarate. 5-Oxopentanoate + NAD+ + H2O <=> Glutarate + NADH + H+ (R02401, EC 1.2.1.20). Catalysed by succinate-semialdehyde dehydrogenase / glutarate-semialdehyde dehydrogenase: PU634_01070, PU634_02505, PU634_12140.
Step 5: Glutarate + 2-Oxoglutarate <=> (S)-2-Hydroxyglutarate + Succinate. Glutarate + 2-Oxoglutarate + Oxygen <=> (S)-2-Hydroxyglutarate + Succinate + CO2 (R12216, EC 1.14.11.64). Catalysed by glutarate dioxygenase: glaH (PU634_14530).
Step 6: (S)-2-Hydroxyglutarate <=> 2-Oxoglutarate. (S)-2-Hydroxyglutarate + Quinone <=> 2-Oxoglutarate + Hydroquinone (R12217, EC 1.1.5.13). Catalysed by (S)-2-hydroxyglutarate dehydrogenase: lhgO (PU634_14535).
Step 7: From the product of step 4: Glutarate <=> Glutaryl-CoA. Reaction R13035. No gene is listed for this step.
Step 8: Glutaryl-CoA <=> Crotonoyl-CoA. Reaction R02488. No gene is listed for this step.
Step 9: Crotonoyl-CoA <=> (S)-3-Hydroxybutanoyl-CoA. Reaction R03026 (fadJ, fadB), as in step 26 of reaction sequence 2.
Step 10: (S)-3-Hydroxybutanoyl-CoA <=> Acetoacetyl-CoA. Reaction R01975 (fadJ, fadB), as in step 27 of reaction sequence 2.
Step 11: Acetoacetyl-CoA <=> Acetyl-CoA. Reaction R00238 (PU634_01725, PU634_06240, fadI, fadA), as in step 28 of reaction sequence 2.

Reaction sequence 79 (genes listed for only part of it):
Step 1: Nitrate <=> Nitrite. Nitrite + Acceptor + H2O <=> Nitrate + Reduced acceptor (R00798, EC 1.7.99.-). Catalysed by nitrate reductase (cytochrome): napA (PU634_06445); nitrate reductase (cytochrome), electron transfer subunit: PU634_06450.
- Alternative to step 1: Nitrate <=> Nitrite. 2 Ferrocytochrome + Nitrate <=> 2 Ferricytochrome + Nitrite + H2O (R03071, EC 1.9.6.1). Catalysed by nitrate reductase (cytochrome): napA.
Step 2: Nitrite <=> Nitric oxide. Nitric oxide + H2O + Ferricytochrome c <=> Nitrite + Ferrocytochrome c + H+ (R00783, EC 1.7.2.1). Catalysed by nitrite reductase (NO-forming): nirK (PU634_04055). Alternatively: Nitric oxide + H2O + Oxidized azurin <=> Nitrite + Reduced azurin + H+ (R00785, EC 1.7.2.1). Catalysed by nitrite reductase (NO-forming): nirK.
Step 3: Nitric oxide <=> Nitrous oxide. 2 Nitric oxide + 2 Ferrocytochrome c + 2 H+ <=> Nitrous oxide + 2 Ferricytochrome c + H2O (R00294, EC 1.7.2.5). Catalysed by nitric oxide reductase subunit B: PU634_00335.
Step 4: Nitrous oxide <=> Nitrogen. Reaction R02804. No gene is listed for this step.

Reaction sequence 80 (genes listed for only part of it):
Step 1: Xanthine <=> Urate. Reaction R02103 (xdhA, xdhB), as in step 7 of reaction sequence 32.
Step 2: Urate <=> 5-Hydroxyisourate. Reaction R02106 or R09514. No gene is listed for this step.
Step 3: 5-Hydroxyisourate <=> 5-Hydroxy-2-oxo-4-ureido-2,5-dihydro-1H-imidazole-5-carboxylate. 5-Hydroxyisourate + H2O <=> 5-Hydroxy-2-oxo-4-ureido-2,5-dihydro-1H-imidazole-5-carboxylate (R06601, EC 3.5.2.17). Catalysed by 5-hydroxyisourate hydrolase: uraH (PU634_01095), uraH (PU634_12935).
Step 4: 5-Hydroxy-2-oxo-4-ureido-2,5-dihydro-1H-imidazole-5-carboxylate <=> (S)-Allantoin. 5-Hydroxy-2-oxo-4-ureido-2,5-dihydro-1H-imidazole-5-carboxylate <=> (S)-Allantoin + CO2 (R06604, EC 4.1.1.97). Catalysed by 2-oxo-4-hydroxy-4-carboxy-5-ureidoimidazoline decarboxylase: uraD (PU634_01105).
Step 5: (S)-Allantoin <=> Allantoate. (S)-Allantoin + H2O <=> Allantoate (R02425, EC 3.5.2.5). Catalysed by allantoinase: puuE (PU634_01100).
Step 6: Allantoate <=> Urea. Reaction R02422. No gene is listed for this step.

Reaction sequence 81 (genes listed for only part of it):
Step 1: L-Arginine <=> N2-Succinyl-L-arginine. Succinyl-CoA + L-Arginine <=> CoA + N2-Succinyl-L-arginine (R00832, EC 2.3.1.109). Catalysed by arginine N-succinyltransferase: astA (PU634_02415).
Step 2: N2-Succinyl-L-arginine <=> N2-Succinyl-L-ornithine. N2-Succinyl-L-arginine + 2 H2O <=> N2-Succinyl-L-ornithine + CO2 + 2 Ammonia (R04189, EC 3.5.3.23). Catalysed by succinylarginine dihydrolase: astB (PU634_06365).
Step 3: N2-Succinyl-L-ornithine <=> N-Succinyl-L-glutamate 5-semialdehyde. Reaction R04217. No gene is listed for this step.
Step 4: N-Succinyl-L-glutamate 5-semialdehyde <=> N-Succinyl-L-glutamate. N-Succinyl-L-glutamate 5-semialdehyde + NAD+ + H2O <=> N-Succinyl-L-glutamate + NADH + H+ (R05049, EC 1.2.1.71). Catalysed by succinylglutamic semialdehyde dehydrogenase: astD (PU634_02420).
Step 5: N-Succinyl-L-glutamate <=> L-Glutamate. N-Succinyl-L-glutamate + H2O <=> L-Glutamate + Succinate (R00411, EC 3.5.1.96). Catalysed by succinylglutamate desuccinylase: astE (PU634_06305).

Reaction sequence 82 (genes listed for only part of it):
Step 1: L-Glutamate <=> 4-Aminobutanoate. Reaction R00261. No gene is listed for this step.
Step 2: 4-Aminobutanoate <=> Succinate semialdehyde. 4-Aminobutanoate + 2-Oxoglutarate <=> Succinate semialdehyde + L-Glutamate (R01648, EC 2.6.1.19). Catalysed by 4-aminobutyrate aminotransferase / (S)-3-amino-2-methylpropionate transaminase / 5-aminovalerate transaminase: gabT.

Name of this pathway: Metabolic pathways - Oceanimonas pelagia
KEGG pathway ope01100
